AGORA2 Escherichia coli KTE19: Glycine, serine, alanine, and threonine metabolism
Organism: Escherichia coli KTE19
22 reactions and 40 genes.

- L-aspartate + ATP -> 4-Phospho-L-aspartate + ADP in the cytosol. aspartate kinase, irreversible, encoded by 1169338.3.3694.peg or 1169338.3.3785.peg or 1169338.3.4175.peg.
- L-Aspartate 4-semialdehyde + NADP+ + phosphate <-> 4-Phospho-L-aspartate + H+ + NADPH in the cytosol. aspartate-semialdehyde dehydrogenase (EC 1.2.1.11), encoded by 1169338.3.2005_2.peg or 1169338.3.3152_2.peg. MetaNetX MNXR832.
- Choline + NAD+ -> betaine aldehyde + H+ + NADH in the cytosol. choline dehydrogenase (EC 1.1.1.-, 1.1.1.1), encoded by (WP_016233883.1 or WE5_RS01610) or (WE5_RS19925 or WE5_RS01545 or WP_001764339.1 or WP_001058802.1 or WE5_RS00110 or WE5_RS18110 or WE5_RS07505). Rhea 33054; KEGG R08557; MetaNetX MNXR96697.
- betaine aldehyde + H2O + NAD+ -> glycine betaine + 2 H+ + NADH in the cytosol. betaine-aldehyde dehydrogenase (EC 1.2.1.8), encoded by WE5_RS01605. Rhea 15308; KEGG R02565; MetaNetX MNXR96237.
- betaine aldehyde + H2O + NADP+ -> glycine betaine + 2 H+ + NADPH in the cytosol. betaine-aldehyde dehydrogenase (EC 1.2.1.8), encoded by WE5_RS01605. Rhea 30070; KEGG R02566; MetaNetX MNXR96238.
- L-homoserine + NAD+ <-> L-Aspartate 4-semialdehyde + H+ + NADH in the cytosol. homoserine dehydrogenase (NADH) (EC 1.1.1.3), encoded by 1169338.3.3694_1.peg or 1169338.3.4175_1.peg. MetaNetX MNXR3044.
- L-homoserine + NADP+ <-> L-Aspartate 4-semialdehyde + H+ + NADPH in the cytosol. homoserine dehydrogenase (NADPH) (EC 1.1.1.3), encoded by 1169338.3.3694.peg or 1169338.3.4175.peg. MetaNetX MNXR3045.
- ATP + L-homoserine -> ADP + H+ + O-phosphonato-L-homoserine(2-) in the cytosol. homoserine kinase (EC 2.7.1.39), encoded by 1169338.3.4176_6.peg. Rhea 13988; KEGG R01771; MetaNetX MNXR100737.
- H2O + O-phosphonato-L-homoserine(2-) -> phosphate + L-threonine in the cytosol. Threonine Synthase (EC 4.2.3.1), encoded by 1169338.3.4177.peg. KEGG R01466; MetaNetX MNXR104846.
- L-threonine -> Acetaldehyde + Glycine in the cytosol. Threonine aldolase, encoded by 1169338.3.168.peg.
- Glycine + H+ + Lipoylprotein -> S-Aminomethyldihydrolipoylprotein + CO2 in the cytosol. glycine-cleavage complex (EC 1.4.4.2), encoded by WE5_RS10970. MetaNetX MNXR55549.
- S-Aminomethyldihydrolipoylprotein + 5,6,7,8-Tetrahydrofolate -> Dihydrolipolprotein + 5,10-Methylenetetrahydrofolate + Ammonium in the cytosol. glycine cleavage complex (EC 2.1.2.10), encoded by (WE5_RS10965 and WE5_RS10960) or (WP_001028626.1 or WE5_RS13090). MetaNetX MNXR82977.
- Dihydrolipolprotein + NAD+ -> H+ + Lipoylprotein + NADH in the cytosol. glycine-cleavage complex (EC 1.8.1.4), encoded by WE5_RS02805 or (WE5_RS10970 and WE5_RS10965) or (unknown gene and WE5_RS10965 and unknown gene). MetaNetX MNXR2572.
- L-serine + 5,6,7,8-Tetrahydrofolate <-> Glycine + H2O + 5,10-Methylenetetrahydrofolate in the cytosol. Glycine Hydroxymethyltransferase, Reversible (EC 2.1.2.1), encoded by 1169338.3.2203.peg. Rhea 15484; KEGG R00945; MetaNetX MNXR100142.
- Acetyl-CoA + Glycine <-> L-2-amino-3-oxobutanoic acid + CoA in the cytosol. glycine C-acetyltransferase (EC 2.3.1.29), encoded by 1169338.3.2687_5.peg or 1169338.3.3356_4.peg. MetaNetX MNXR69171.
- NAD+ + L-threonine -> L-2-amino-3-oxobutanoic acid + H+ + NADH in the cytosol. L-threonine dehydrogenase (EC 1.1.1.103), encoded by 1169338.3.3355.peg. MetaNetX MNXR69968.
- L-threonine -> 2-Oxobutanoate + Ammonium in the cytosol. L-Threonine Deaminase (EC 4.3.1.19), encoded by 1169338.3.2835_2.peg or 1169338.3.3502_3.peg. KEGG R00996; MetaNetX MNXR104714.
- H2O + H+ + O-Carbamoyl-L-serine <-> CO2 + 2 Ammonium + Pyruvate in the cytosol. O-carbamoyl-L-serine ammonia-lyase (decarboxylating; pyruvate-forming), encoded by WP_000626404.1.
- 3-Phospho-D-glycerate + NAD+ <-> 3-phosphonatooxypyruvate(3-) + H+ + NADH in the cytosol. 3-Phospho-D-glycerateNAD+ 2-oxidoreductase (EC 1.1.1.95), encoded by 1169338.3.2517.peg or 1169338.3.3508.peg or 1169338.3.429.peg. MetaNetX MNXR4184.
- 3-phosphonatooxypyruvate(3-) + L-glutamate -> 2-Oxoglutarate + O-Phospho-L-serine in the cytosol. Phosphoserine Transaminase (EC 2.6.1.52), encoded by 1169338.3.212_2.peg. Rhea 14332; KEGG R04173; MetaNetX MNXR103225.
- H2O + O-Phospho-L-serine -> phosphate + L-serine in the cytosol. Phosphoserine Phosphatase (L-Serine) (EC 3.1.3.3), encoded by 1169338.3.4156_4.peg. Rhea 21211; KEGG R00582; MetaNetX MNXR103260.
- D-serine -> Ammonium + Pyruvate in the cytosol. d_Serine deaminase (EC 4.3.1.18), encoded by WP_000426391.1 or WE5_RS13655. MetaNetX MNXR84189.